A KEGG organism pathway
Organism: Chlamydia muridarum Nigg3 clone G0.1.1 (Prokaryotes > Bacteria > Chlamydiota > Chlamydia)
Projected from a reference pathway through KEGG orthologs, so not all of it need apply to this organism.
Only part of this genome's gene assignments is listed here.

Reactions
  D-Mannose 6-phosphate <=> D-Mannose 1-phosphate (R01818, EC 5.4.2.8). Catalysed by phosphomannomutase: NC80_02855.
  D-Fructose 6-phosphate => D-Fructose 1,6-bisphosphate. ATP + D-Fructose 6-phosphate <=> ADP + D-Fructose 1,6-bisphosphate (R00756, EC 2.7.1.11). Catalysed by 6-phosphofructokinase 1: NC80_02370.
  D-Fructose 6-phosphate <=> D-Fructose 1,6-bisphosphate. Diphosphate + D-Fructose 6-phosphate <=> Orthophosphate + D-Fructose 1,6-bisphosphate (R00764, EC 2.7.1.90). Catalysed by diphosphate-dependent phosphofructokinase: NC80_02380.
  D-Fructose 1,6-bisphosphate <=> D-Glyceraldehyde 3-phosphate. D-Fructose 1,6-bisphosphate <=> Glycerone phosphate + D-Glyceraldehyde 3-phosphate (R01068, EC 4.1.2.13). Catalysed by fructose-bisphosphate aldolase, class I: NC80_02435.
  D-Glyceraldehyde 3-phosphate <=> Glycerone phosphate (R01015, EC 5.3.1.1). Catalysed by triosephosphate isomerase (TIM): NC80_03045.
  D-Fructose 1-phosphate <=> Glycerone phosphate + D-Glyceraldehyde (R02568, EC 4.1.2.13). Catalysed by fructose-bisphosphate aldolase, class I: NC80_02435.

Name of this pathway: Fructose and mannose metabolism - Chlamydia muridarum Nigg3 clone G0.1.1
KEGG pathway cmm00051
Class: Metabolism > Carbohydrate metabolism
